Nucleotide metabolism - Pollutimonas sp. M17
KEGG pathway poll01232
Organism: Pollutimonas sp. M17 (Prokaryotes > Bacteria > Betaproteobacteria > Pollutimonas)
Projected from a reference pathway through KEGG orthologs, so not all of it need apply to this organism.
Class: Pathway map

Deoxyribonucleotide biosynthesis, ADP/GDP/CDP/UDP => dATP/dGTP/dCTP/dUTP (module M00053, complete in this genome)
Step 1: ADP => dADP. dADP + Thioredoxin disulfide + H2O <=> Thioredoxin + ADP (R02017, EC 1.17.4.1). Catalysed by ribonucleoside-diphosphate reductase alpha chain: OEG81_02830, OEG81_11280; ribonucleoside-diphosphate reductase beta chain: OEG81_02825.
Step 2: dADP <=> dATP. ATP + dADP <=> ADP + dATP (R01137, EC 2.7.4.6). Catalysed by nucleoside-diphosphate kinase: ndk (OEG81_10550).
Step 3: New starting compound: GDP => dGDP. dGDP + Thioredoxin disulfide + H2O <=> GDP + Thioredoxin (R02019, EC 1.17.4.1). Catalysed by ribonucleoside-diphosphate reductase alpha chain: OEG81_02830, OEG81_11280; ribonucleoside-diphosphate reductase beta chain: OEG81_02825.
Step 4: dGDP <=> dGTP. ATP + dGDP <=> ADP + dGTP (R01857, EC 2.7.4.6). Catalysed by nucleoside-diphosphate kinase: ndk.
Step 5: New starting compound: CDP => dCDP. dCDP + Thioredoxin disulfide + H2O <=> Thioredoxin + CDP (R02024, EC 1.17.4.1). Catalysed by ribonucleoside-diphosphate reductase alpha chain: OEG81_02830, OEG81_11280; ribonucleoside-diphosphate reductase beta chain: OEG81_02825.
Step 6: dCDP <=> dCTP. ATP + dCDP <=> ADP + dCTP (R02326, EC 2.7.4.6). Catalysed by nucleoside-diphosphate kinase: ndk.
Step 7: New starting compound: UDP <=> dUDP. dUDP + Thioredoxin disulfide + H2O <=> Thioredoxin + UDP (R02018, EC 1.17.4.1). Catalysed by ribonucleoside-diphosphate reductase alpha chain: OEG81_02830, OEG81_11280; ribonucleoside-diphosphate reductase beta chain: OEG81_02825.
Step 8: dUDP <=> dUTP. ATP + dUDP <=> ADP + dUTP (R02331, EC 2.7.4.6). Catalysed by nucleoside-diphosphate kinase: ndk.

Pyrimidine deoxyribonucleotide biosynthesis, UDP => dTTP (module M00938, complete in this genome)
Step 1: UDP <=> dUDP. Reaction R02018 (OEG81_02830, OEG81_11280, OEG81_02825), as in step 7 of module M00053.
Step 2: dUDP <=> dUTP. Reaction R02331 (ndk), as in step 8 of module M00053.
Step 3: dUTP => dUMP. dUTP + H2O <=> dUMP + Diphosphate (R02100, EC 3.6.1.23). Catalysed by dUTP diphosphatase: dut (OEG81_07695).
Step 4: dUMP => dTMP. dUMP + 5,10-Methylenetetrahydrofolate <=> Dihydrofolate + dTMP (R02101, EC 2.1.1.45). Catalysed by thymidylate synthase: OEG81_14450.
Step 5: dTMP => dTDP. ATP + dTMP <=> ADP + dTDP (R02094, EC 2.7.4.9). Catalysed by dTMP kinase: tmk (OEG81_08835).
Step 6: dTDP <=> dTTP. ATP + dTDP <=> ADP + dTTP (R02093, EC 2.7.4.6). Catalysed by nucleoside-diphosphate kinase: ndk.

Guanine ribonucleotide biosynthesis, IMP => GDP,GTP (module M00050, complete in this genome)
Step 1: IMP => Xanthosine 5'-phosphate. IMP + NAD+ + H2O <=> Xanthosine 5'-phosphate + NADH + H+ (R01130, EC 1.1.1.205). Catalysed by IMP dehydrogenase: guaB (OEG81_08100).
Step 2: Xanthosine 5'-phosphate => GMP. ATP + Xanthosine 5'-phosphate + Ammonia <=> AMP + Diphosphate + GMP (R01230, EC 6.3.5.2). Catalysed by GMP synthase (glutamine-hydrolysing): guaA (OEG81_08120). Alternatively: ATP + Xanthosine 5'-phosphate + L-Glutamine + H2O <=> AMP + Diphosphate + GMP + L-Glutamate (R01231, EC 6.3.5.2). Catalysed by GMP synthase (glutamine-hydrolysing): guaA.
Step 3: GMP <=> GDP. ATP + GMP <=> ADP + GDP (R00332, EC 2.7.4.8). Catalysed by guanylate kinase: gmk (OEG81_08495).
Step 4: GDP <=> GTP. ATP + GDP <=> ADP + GTP (R00330, EC 2.7.4.6). Catalysed by nucleoside-diphosphate kinase: ndk.

Pyrimidine ribonucleotide biosynthesis, UMP => UDP/UTP,CDP/CTP (module M00052, complete in this genome)
Step 1: UMP <=> UDP. ATP + UMP <=> ADP + UDP (R00158, EC 2.7.4.22). Catalysed by uridylate kinase: pyrH (OEG81_08695).
Step 2: UDP <=> UTP. ATP + UDP <=> ADP + UTP (R00156, EC 2.7.4.6). Catalysed by nucleoside-diphosphate kinase: ndk.
Step 3: UTP => CTP. ATP + UTP + Ammonia <=> ADP + Orthophosphate + CTP (R00571, EC 6.3.4.2). Catalysed by CTP synthase: OEG81_05820. Alternatively: ATP + UTP + L-Glutamine + H2O <=> ADP + Orthophosphate + CTP + L-Glutamate (R00573, EC 6.3.4.2). Catalysed by CTP synthase: OEG81_05820.
Step 4: CTP <=> CDP. ATP + CDP <=> ADP + CTP (R00570, EC 2.7.4.6). Catalysed by nucleoside-diphosphate kinase: ndk.

Adenine ribonucleotide biosynthesis, IMP => ADP,ATP (module M00049, complete in this genome)
Step 1: IMP => N6-(1,2-Dicarboxyethyl)-AMP. GTP + IMP + L-Aspartate <=> GDP + Orthophosphate + N6-(1,2-Dicarboxyethyl)-AMP (R01135, EC 6.3.4.4). Catalysed by adenylosuccinate synthase: OEG81_10480.
Step 2: N6-(1,2-Dicarboxyethyl)-AMP => AMP. N6-(1,2-Dicarboxyethyl)-AMP <=> Fumarate + AMP (R01083, EC 4.3.2.2). Catalysed by adenylosuccinate lyase: purB (OEG81_11325).
Step 3: AMP <=> ADP. ATP + AMP <=> 2 ADP (R00127, EC 2.7.4.3). Catalysed by adenylate kinase: adk (OEG81_07585).
Step 4: ADP <=> ATP. ATP + NDP <=> ADP + Nucleoside triphosphate (R00331, EC 2.7.4.6). Catalysed by nucleoside-diphosphate kinase: ndk.

Adenine ribonucleotide degradation, AMP => Urate (module M00958, partly present)
Step 1: AMP => IMP. Reaction R00181. No gene is listed for this step.
Step 2: IMP => Inosine. IMP + H2O <=> Inosine + Orthophosphate (R01126, EC 3.1.3.5). Catalysed by 5'/3'-nucleotidase: surE (OEG81_08360).
Step 3: From the substrate of step 1: AMP => Adenosine. AMP + H2O <=> Adenosine + Orthophosphate (R00183, EC 3.1.3.5). Catalysed by 5'/3'-nucleotidase: surE.
Step 4: Adenosine => Inosine. Adenosine + H2O <=> Inosine + Ammonia (R01560, EC 3.5.4.4). Catalysed by purine-nucleoside/S-methyl-5'-thioadenosine phosphorylase / adenosine deaminase: pgeF (OEG81_12090).
Step 5: Inosine <=> Hypoxanthine. Inosine + Orthophosphate <=> Hypoxanthine + alpha-D-Ribose 1-phosphate (R01863, EC 2.4.2.1). Catalysed by purine-nucleoside/S-methyl-5'-thioadenosine phosphorylase / adenosine deaminase: pgeF.
Step 6: Hypoxanthine => Xanthine. Reaction R01768 or R01769. No gene is listed for this step.
Step 7: Xanthine => Urate. Reaction R02103 or R02107. No gene is listed for this step.

Guanine ribonucleotide degradation, GMP => Urate (module M00959, partly present)
Step 1: GMP => Guanosine. GMP + H2O <=> Guanosine + Orthophosphate (R01227, EC 3.1.3.5). Catalysed by 5'/3'-nucleotidase: surE.
Step 2: Guanosine <=> Guanine. Guanosine + Orthophosphate <=> Guanine + alpha-D-Ribose 1-phosphate (R02147, EC 2.4.2.1). Catalysed by purine-nucleoside/S-methyl-5'-thioadenosine phosphorylase / adenosine deaminase: pgeF.
Step 3: Guanine => Xanthine. Reaction R01676. No gene is listed for this step.
Step 4: Xanthine => Urate. Reaction R02103 or R02107. No gene is listed for this step.

Further reactions
AMP => Adenine. AMP + H2O <=> Adenine + D-Ribose 5-phosphate (R00182, EC 3.2.2.4). Catalysed by AMP nucleosidase: OEG81_00235.
Adenine <=> AMP. AMP + Diphosphate <=> Adenine + 5-Phospho-alpha-D-ribose 1-diphosphate (R00190, EC 2.4.2.7). Catalysed by adenine phosphoribosyltransferase: OEG81_16210.
Adenine => Hypoxanthine. Adenine + H2O <=> Hypoxanthine + Ammonia (R01244, EC 3.5.4.2). Catalysed by adenine deaminase: OEG81_05185.
dGTP => Deoxyguanosine. dGTP + H2O <=> Deoxyguanosine + Triphosphate (R01856, EC 3.1.5.1). Catalysed by dGTPase: OEG81_17565.
dGMP => Deoxyguanosine. dGMP + H2O <=> Deoxyguanosine + Orthophosphate (R01968, EC 3.1.3.5). Catalysed by 5'/3'-nucleotidase: surE.
dGMP <=> dGDP. ATP + dGMP <=> ADP + dGDP (R02090, EC 2.7.4.8). Catalysed by guanylate kinase: gmk.
Cytosine => Uracil. Cytosine + H2O <=> Uracil + Ammonia (R00974, EC 3.5.4.1). Catalysed by cytosine/creatinine deaminase: OEG81_02200.
Uracil => UMP. UMP + Diphosphate <=> Uracil + 5-Phospho-alpha-D-ribose 1-diphosphate (R00966, EC 2.4.2.9). Catalysed by uracil phosphoribosyltransferase: upp (OEG81_13795).
UMP => Uridine. UMP + H2O <=> Uridine + Orthophosphate (R00963, EC 3.1.3.5). Catalysed by 5'/3'-nucleotidase: surE.
CMP => Cytidine. CMP + H2O <=> Cytidine + Orthophosphate (R00511, EC 3.1.3.5). Catalysed by 5'/3'-nucleotidase: surE.
CMP <=> CDP. ATP + CMP <=> ADP + CDP (R00512, EC 2.7.4.25). Catalysed by CMP/dCMP kinase: cmk (OEG81_11040).
dUMP => dUDP. ATP + dUMP <=> ADP + dUDP (R02098, EC 2.7.4.9). Catalysed by dTMP kinase: tmk.
dUMP => Deoxyuridine. dUMP + H2O <=> Deoxyuridine + Orthophosphate (R02102, EC 3.1.3.5). Catalysed by 5'/3'-nucleotidase: surE.
dCMP => Deoxycytidine. dCMP + H2O <=> Deoxycytidine + Orthophosphate (R01664, EC 3.1.3.5). Catalysed by 5'/3'-nucleotidase: surE.
dCMP <=> dCDP. ATP + dCMP <=> ADP + dCDP (R01665, EC 2.7.4.25). Catalysed by CMP/dCMP kinase: cmk.
dCTP => dUTP. dCTP + H2O <=> dUTP + Ammonia (R02325, EC 3.5.4.13). Catalysed by dCTP deaminase: dcd (OEG81_14555).
dTMP => Thymidine. dTMP + H2O <=> Thymidine + Orthophosphate (R01569, EC 3.1.3.5). Catalysed by 5'/3'-nucleotidase: surE.
dTTP => dTMP. dTTP + H2O <=> dTMP + Diphosphate (R11323, EC 3.6.1.-). Catalysed by nucleoside triphosphate pyrophosphatase: OEG81_11550.
Adenosine <=> AMP. ATP + Adenosine <=> ADP + AMP (R00185, EC 2.7.1.20). Catalysed by adenosine kinase: OEG81_02805.
Adenosine <=> Adenine. Adenosine + Orthophosphate <=> Adenine + alpha-D-Ribose 1-phosphate (R01561, EC 2.4.2.1). Catalysed by purine-nucleoside/S-methyl-5'-thioadenosine phosphorylase / adenosine deaminase: pgeF.
Xanthosine 5'-phosphate => Xanthosine. Xanthosine 5'-phosphate + H2O <=> Xanthosine + Orthophosphate (R02719, EC 3.1.3.5). Catalysed by 5'/3'-nucleotidase: surE.
ATP => dATP. ATP + Formate <=> dATP + CO2 + H2O (R11634, EC 1.1.98.6). Catalysed by ribonucleoside-triphosphate reductase (formate): OEG81_07215.
GTP => dGTP. GTP + Formate <=> dGTP + CO2 + H2O (R11633, EC 1.1.98.6). Catalysed by ribonucleoside-triphosphate reductase (formate): OEG81_07215.
UTP => UMP. UTP + H2O <=> UMP + Diphosphate (R00662, EC 3.6.1.-). Catalysed by nucleoside triphosphate pyrophosphatase: OEG81_11550.
UTP => dUTP. UTP + Formate <=> dUTP + CO2 + H2O (R11635, EC 1.1.98.6). Catalysed by ribonucleoside-triphosphate reductase (formate): OEG81_07215.
CTP => CMP. CTP + H2O <=> CMP + Diphosphate (R00515, EC 3.6.1.-). Catalysed by nucleoside triphosphate pyrophosphatase: OEG81_11550.
CTP => dCTP. CTP + Formate <=> dCTP + CO2 + H2O (R11636, EC 1.1.98.6). Catalysed by ribonucleoside-triphosphate reductase (formate): OEG81_07215.
XTP => Xanthosine 5'-phosphate. XTP + H2O <=> Xanthosine 5'-phosphate + Diphosphate (R02720, EC 3.6.1.66). Catalysed by XTP/dITP diphosphohydrolase: rdgB (OEG81_09425).
dIDP <=> dITP. ATP + dIDP <=> ADP + dITP (R03530, EC 2.7.4.6). Catalysed by nucleoside-diphosphate kinase: ndk.
dITP => 2'-Deoxyinosine 5'-phosphate. dITP + H2O <=> 2'-Deoxyinosine 5'-phosphate + Diphosphate (R03531, EC 3.6.1.66). Catalysed by XTP/dITP diphosphohydrolase: rdgB.
2'-Deoxyinosine 5'-phosphate => Deoxyinosine. 2'-Deoxyinosine 5'-phosphate + H2O <=> Deoxyinosine + Orthophosphate (R12958, EC 3.1.3.5). Catalysed by 5'/3'-nucleotidase: surE.
IDP <=> ITP. ATP + IDP <=> ADP + ITP (R00722, EC 2.7.4.6). Catalysed by nucleoside-diphosphate kinase: ndk.
dAMP <=> dADP. ATP + dAMP <=> ADP + dADP (R01547, EC 2.7.4.3). Catalysed by adenylate kinase: adk.
dAMP => Deoxyadenosine. dAMP + H2O <=> Deoxyadenosine + Orthophosphate (R02088, EC 3.1.3.5). Catalysed by 5'/3'-nucleotidase: surE.

Modules complete in this genome
Adenine ribonucleotide biosynthesis, IMP => ADP,ATP (M00049)
Guanine ribonucleotide biosynthesis, IMP => GDP,GTP (M00050)
Pyrimidine ribonucleotide biosynthesis, UMP => UDP/UTP,CDP/CTP (M00052)
Deoxyribonucleotide biosynthesis, ADP/GDP/CDP/UDP => dATP/dGTP/dCTP/dUTP (M00053)
Pyrimidine deoxyribonucleotide biosynthesis, UDP => dTTP (M00938)
